84521.0 (lanl/friendlyNets), a genome-scale metabolic model of Dolosicoccus paucivorans: subsystems with one or two reactions
The model file names no subsystems; reactions are grouped by the subsystem or pathway that their identifiers have in BiGG, VMH, KEGG or MetaCyc, so a group may be only a fragment of its pathway.

Biosynthesis of siderophore group nonribosomal peptides
- H2O + Isochorismate => Pyruvate + 2,3-Dihydroxy-2,3-dihydrobenzoate in the cytosol. Isochorismate pyruvate-hydrolase (EC 3.3.2.1), encoded by WP_102227703.1.

S-adenosyl-L-methionine cycle I
- S-Ribosylhomocysteine => Homocysteine + 4-5-dihydroxy-2-3-pentanedione in the cytosol. S-ribosylhomocysteine lyase (EC 4.4.1.21), encoded by WP_102227679.1.

Histidine metabolism
- 2-Oxoglutarate + L-histidinol-phosphate <=> imidazole acetol-phosphate + L-Glutamate in the cytosol. 5-Amino-2-oxopentanoate:2-oxoglutarate aminotransferase (EC 2.6.1.9), encoded by WP_092085948.1.
- Imidazole acetaldehyde + H2O + NAD => 4-Imidazoleacetate + NADH + 2 H+ in the cytosol. Imidazole acetaldehyde:NAD+ oxidoreductase (EC 1.2.1.3), encoded by WP_102227828.1 or WP_102228090.1.

(aminomethyl)phosphonate degradation
- H2O + PPi => 2 Phosphate + H+ in the cytosol. diphosphate phosphohydrolase (EC 3.6.1.1), encoded by WP_092083990.1.

Nitrogen metabolism
- Nitrite + 3 NADH + 5 H+ => 2 H2O + 3 NAD + NH3 in the cytosol. ammonium-hydroxide:NADP+ oxidoreductase (EC 1.6.6.-, 1.7.1.15, 1.7.1.4), encoded by WP_102227832.1.
- Carbamate + 2 H+ => CO2 + NH3 in the cytosol. carbamate hydro-lyase (EC 3.5.1.110, 4.2.1.104), no gene assigned.

Taurine and hypotaurine metabolism
- ATP + Acetate <=> Acetylphosphate + ADP in the cytosol. ATP:acetate phosphotransferase (EC 2.7.2.1, 2.7.2.15), encoded by WP_102227536.1.
- Phosphate + Acetyl-CoA <=> CoA + Acetylphosphate in the cytosol. acetyl-CoA:phosphate acetyltransferase (EC 2.3.1.8), encoded by WP_092083744.1.

Citrate cycle (TCA cycle)
- ATP + Pyruvate + H2CO3 => Oxaloacetate + ADP + Phosphate + H+ in the cytosol. Pyruvate:carbon-dioxide ligase (ADP-forming) (EC 6.4.1.1), encoded by WP_102227442.1.

Phenylalanine metabolism
- Acetaldehyde + NAD + CoA <=> NADH + Acetyl-CoA + H+ in the cytosol. acetaldehyde:NAD+ oxidoreductase (CoA-acetylating) (EC 1.2.1.10), encoded by WP_180955430.1 or WP_102227795.1 or WP_102227755.1 or WP_180955430.1 or WP_102227795.1 or WP_102227755.1.
- 2-Oxoglutarate + L-Phenylalanine <=> Phenylpyruvate + L-Glutamate in the cytosol. L-Phenylalanine:2-oxoglutarate aminotransferase (EC 2.6.1.1, 2.6.1.5, 2.6.1.57), encoded by WP_092085948.1.

Fatty Acid Degradation
- 2 Acetyl-CoA <=> Acetoacetyl-CoA + CoA in the cytosol. Acetyl-CoA:acetyl-CoA C-acetyltransferase (EC 2.3.1.9), encoded by WP_102227503.1 or WP_102227503.1.

L-lysine biosynthesis I
- L-Aspartate4-semialdehyde + Pyruvate => Dihydrodipicolinate + 2 H2O + H+ in the cytosol. L-Aspartate-4-semialdehyde hydro-lyase (adding pyruvate and cyclizing) (EC 4.2.1.52), encoded by WP_102227987.1.

glycerol degradation I
- Glycerol [cytosol] <=> Glycerol [extracellular space]. glycerol transport in/out via diffusion reversible, encoded by WP_092084414.1.

Riboflavin metabolism
- Riboflavin + ATP => FMN + ADP + H+ in the cytosol. ATP:riboflavin 5'-phosphotransferase (EC 2.7.1.26), encoded by WP_102227797.1.
- ATP + FMN => PPi + FAD in the cytosol. ATP:FMN adenylyltransferase (EC 2.7.7.2), encoded by WP_102227797.1.

Synthesis and degradation of ketone bodies
- H2O + Acetyl-CoA + Acetoacetyl-CoA => HMG-CoA + CoA + H+ in the cytosol. acetyl-CoA:acetoacetyl-CoA C-acetyltransferase (thioester-hydrolysing, carboxymethyl-forming) (EC 2.3.3.10, 4.1.3.5), encoded by WP_092086212.1.

Lipoic acid metabolism
- Lipoate + ATP => Lipoyl-AMP + PPi in the cytosol. ATP:lipoate adenylyltransferase (EC 2.7.7.63), encoded by WP_102228053.1 or WP_102228001.1 or WP_092085083.1.
- (R)-Lipoic acid + ATP => PPi + Lipoyl-AMP in the cytosol. ATP:lipoate adenylyltransferase (EC 2.7.7.63), encoded by WP_102228053.1 or WP_102228001.1 or WP_092085083.1.

superoxide radicals degradation
- O2 + H2O2 => 2 O2- + 2 H+ in the cytosol. Superoxide:superoxide oxidoreductase (EC 1.15.1.1), encoded by WP_092084682.1.

rubber biosynthesis
- Farnesyldiphosphate + Isopentenyldiphosphate => trans,trans,cis-Geranylgeranyl diphosphate + PPi + H+ in the cytosol. Farnesyl diphosphate:Isopentenyl diphosphate farnesyl cistransferase (EC 2.5.1.-), encoded by WP_092084789.1.

glycerol degradation V
- Phosphoenolpyruvate + Glycerone <=> Pyruvate + Glycerone-phosphate in the cytosol. Phosphoenolpyruvate:glycerone phosphotransferase (EC 2.7.1.121), encoded by WP_092084486.1 or WP_092084482.1 or WP_092084482.1 or WP_102227448.1 or WP_092083846.1.

heterolactic fermentation
- 6-Phospho-D-gluconate + NAD => NADH + CO2 + D-Ribulose5-phosphate in the cytosol. rxn11040 (EC 1.1.1.343, 1.1.1.44), encoded by WP_102227348.1.

ATP biosynthesis
- ADP [cytosol] + Phosphate [cytosol] + 4 H+ [extracellular space] <=> H2O [cytosol] + ATP [cytosol] + 3 H+ [cytosol]. F(1)-ATPase (EC 3.6.3.14, 7.1.2.2), encoded by WP_092086210.1 or WP_092086207.1 or (WP_102227429.1 and WP_092086195.1 and WP_092086198.1).

D-Alanine metabolism
- L-Alanine <=> D-Alanine in the cytosol. alanine racemase (EC 5.1.1.1), encoded by WP_102227892.1.
- ATP + 2 D-Alanine => ADP + Phosphate + H+ + Ala-Ala in the cytosol. D-AlanineD-Alanine ligase (ADP-forming) (EC 6.3.2.4), encoded by WP_102227889.1.

Thiamine metabolism
- Thiamin + ATP => AMP + TPP + H+ in the cytosol. ATP:thiamine diphosphotransferase (EC 2.7.6.2), encoded by WP_102227599.1.

superpathway of methylglyoxal degradation
- D-Lactate + Ubiquinone-8 => Pyruvate + Ubiquinol-8 in the cytosol. D-lactate dehydrogenase (EC 1.1.-.-, 1.1.2.4, 1.1.5.-), encoded by WP_092086476.1 or WP_092084422.1.

aerobic respiration I (cytochrome c)
- NADH + H+ + Ubiquinone-8 => NAD + Ubiquinol-8 in the cytosol. dihydronicotinamide adenine dinucleotide-coenzyme Q reductase (EC 1.6.5.2, 1.6.5.3, 1.6.5.9), encoded by WP_101813532.1.
- Succinate + Ubiquinone-8 <=> Fumarate + Ubiquinol-8 in the cytosol. fumarate reductase complex (i.e. FRD, involved in anaerobic respiration, repressed in aerobic respiration) (EC 1.3.5.1, 1.3.99.1), encoded by WP_244900287.1.

Glyoxylate and dicarboxylate metabolism
- 4-Hydroxy-2-oxoglutarate <=> Pyruvate + Glyoxalate in the cytosol. 4-hydroxy-2-oxoglutarate glyoxylate-lyase (pyruvate-forming) (EC 4.1.3.16, 4.1.3.42), encoded by WP_092085744.1 and WP_092085744.1.
- H2O + 10-Formyltetrahydrofolate => Formate + H+ + Tetrahydrofolate in the cytosol. 10-Formyltetrahydrofolate amidohydrolase (EC 3.5.1.10), no gene assigned.

ophiobolin F biosynthesis
- Geranylgeranyl diphosphate + Isopentenyldiphosphate => pendp + PPi + H+ in the cytosol. geranylgeranyl-diphosphate:isopentenyl-diphosphate transtransferase (EC 2.5.1.81), encoded by WP_180955555.1.

Sulfur metabolism
- 3-phosphoadenylylsulfate + trdrd => Adenosine 3-5-bisphosphate + H+ + Sulfite + trdox in the cytosol. adenosine 3',5'-bisphosphate,sulfite:oxidized-thioredoxin oxidoreductase (3'-phosphoadenosine-5'-phosphosulfate -forming) (EC 1.8.4.8), encoded by WP_092085025.1.

enterobacterial common antigen biosynthesis
- UDP-N-acetylglucosamine + Undecaprenylphosphate <=> Undecaprenyl diphospho N-acetyl-glucosamine + UMP in the cytosol. UDP-N-acetyl-D-glucosamine:undecaprenyl-phosphate N-acetyl-D-glucosamine phosphotransferase (EC 2.7.8.33), encoded by WP_102227461.1.

Selenocompound metabolism
- Selenide + H2O + ATP => Selenophosphate + Phosphate + AMP + 2 H+ in the cytosol. ATP:selenide, water phosphotransferase (EC 2.7.9.3), encoded by WP_257993496.1.

Carbon fixation pathways in prokaryotes
- FADH2 + Fumarate => FAD + Succinate + H+ in the cytosol. Succinate:(acceptor) oxidoreductase (EC 1.3.99.1), encoded by WP_244900287.1.

beta-Alanine metabolism
- beta-Alanine + NADH + 2 H+ <=> 3-Aminopropanal + H2O + NAD in the cytosol. 3-aminopropanal:NAD+ oxidoreductase (EC 1.2.1.-, 1.2.1.19, 1.2.1.3), encoded by WP_102227828.1 or WP_102228090.1.

Lipopolysaccharide biosynthesis
- UDP-N-acetylglucosamine + H+ + HMA => UDP-3-O-(beta-hydroxymyristoyl)-N-acetylglucosamine + ACP in the cytosol. (R)-3-Hydroxytetradecanoly-[acyl-carrier-protein]:UDP-N-acetyl-glucosamine 3-O-(3-hydroxytetradecanoyl)transferase (EC 2.3.1.129), encoded by WP_143338755.1 or WP_102227597.1.

9-decynoate biosynthesis
- Decanoate + ATP + ACP => PPi + AMP + H+ + Decanoyl-ACP in the cytosol. acyl-[acyl-carrier-protein] synthetase  (n-C10:0) (EC 6.2.1.20), encoded by WP_143338755.1 or WP_102227597.1.

sedoheptulose bisphosphate bypass
- ATP + Sedoheptulose7-phosphate => ADP + H+ + Sedoheptulose 1,7-bisphosphate in the cytosol. ATP:Sedoheptulose 7-phosphate 1-phosphotransferase (EC 2.7.1.11), encoded by WP_102228138.1 or WP_102227284.1.

pentose phosphate pathway (oxidative branch) I
- NADP + D-glucose-6-phosphate <=> NADPH + H+ + 6-phospho-D-glucono-1-5-lactone in the cytosol. D-glucose-6-phosphate:NADP+ 1-oxidoreductase (EC 1.1.1.363, 1.1.1.49), encoded by WP_092084176.1.

pyruvate fermentation to acetate and lactate I
- NAD + CoA + Pyruvate => NADH + CO2 + Acetyl-CoA in the cytosol. pyruvate:NAD+ 2-oxidoreductase (CoA-acetylating) (EC 1.2.1.-, 1.2.1.M10, 1.2.4.1), encoded by WP_102227940.1 or WP_102227992.1 or WP_092086497.1 or WP_102227939.1 or WP_102227994.1 or WP_092084364.1 or WP_092084366.1 or WP_102227993.1.

glycogen degradation I
- Phosphate + Maltotetraose => Glucose-1-phosphate + Amylotriose in the cytosol. maltodextrin phosphorylase (EC 2.4.1.1), encoded by WP_102227955.1.

Lysine degradation
- 2-Oxo-6-aminocaproate => delta1-Piperideine-2-carboxylate + H2O + H+ in the cytosol. 6-Amino-2-oxohexanoate cyclation, no gene assigned.

Tryptophan metabolism
- 2-Amino-3-carboxymuconate semialdehyde => H2O + Quinolinate in the cytosol. rxn02989, no gene assigned.

L-lysine degradation VII
- H2O2 + 2-Oxo-6-aminocaproate => 5-Aminopentanoate + H2O + CO2 in the cytosol. RXN-8243, no gene assigned.

poly(ribitol phosphate) wall teichoic acid biosynthesis I (B. subtilis)
- UDP-N-acetyl-D-mannosamine + Undecaprenyl diphospho N-acetyl-glucosamine => N-Acetyl-beta-D-mannosaminyl-1,4-N-acetyl-D- glucosaminyldiphosphoundecaprenol + UDP in the cytosol. UDP-N-acetyl-D-mannosamine:N-acetyl-beta-D-glucosaminyldiphosphoundecaprenol beta-1,4-N-acetylmannosaminyltransferase (EC 2.4.1.187), no gene assigned.

trehalose biosynthesis I
- UDP + Trehalose 6-phosphate => UDP-glucose + D-glucose-6-phosphate in the cytosol. UDPglucose:D-glucose-6-phosphate 1-alpha-D-glucosyltransferase (EC 2.4.1.15), no gene assigned.

Tyrosine metabolism
- Pyruvate + L-Tyrosine => L-Alanine + p-hydroxyphenylpyruvate in the cytosol. L-tyrosine:pyruvate aminotransferase (EC 2.6.1.58), no gene assigned.

mixed acid fermentation
- Phosphate + Oxaloacetate => Phosphoenolpyruvate + H2CO3 in the cytosol. phosphate:oxaloacetate carboxy-lyase (phosphorylating) (EC 4.1.1.31), no gene assigned.

L-methionine biosynthesis I
- Dehydroalanine => 2-iminiopropanoate in the cytosol. rxn41492_c0, no gene assigned.
- H2O + 2-iminiopropanoate => NH3 + Pyruvate in the cytosol. rxn44493_c0, no gene assigned.

L-cysteine degradation II
- L-Cysteine => H+ + H2S + Dehydroalanine in the cytosol. rxn47875_c0, no gene assigned.